Lipopolysaccharide biosynthesis in Eubacterium sp 14 2
Subsystem of AGORA2 Eubacterium sp 14 2, a genome-scale metabolic model of Eubacterium sp 14 2, version 2.01. It holds 4 reactions and 6 genes.

1. Glucosyltransferase IV, reversible (GLCTR4r), EC 2.4.1.-
   phosphate + Sucrose <-> D-Fructose + D-Glucose 1-phosphate  (cytosol)
   Genes: C805_RS23805 or C805_RS16900

2. D-glycero-D-manno-heptose 1,7-bisphosphate phosphatase (GMHEPPA), EC 3.1.3.82, 3.1.3.83
   D-Glycero-D-manno-heptose 1,7-bisphosphate + H2O -> D-Glycero-D-manno-heptose 1-phosphate + phosphate  (cytosol)
   Genes: C805_RS09135

3. dTDP-4-dehydrorhamnose reductase, reversible (TDPDRRr), EC 1.1.1.133
   dTDP-4-dehydro-6-deoxy-L-mannose(2-) + H+ + NADPH <-> dTDP-L-rhamnose + NADP+  (cytosol)
   Genes: C805_RS10380 or C805_RS09110

4. UDP-3-O-(3-hydroxymyristoyl)glucosamine acyltransferase (U23GAAT), EC 2.3.1.191
   (R)-3-Hydroxytetradecanoyl-[acyl-carrier protein] + UDP-3-O-(3-hydroxytetradecanoyl)-D-glucosamine -> acyl carrier protein + H+ + UDP-2,3-bis(3-hydroxytetradecanoyl)glucosamine  (cytosol)
   Genes: C805_RS25055